Histidine metabolism in Pseudoalteromonas haloplanktis (strain TAC 125)
Subsystem of Path2Models BMID000000141809, a genome-scale metabolic model of Pseudoalteromonas haloplanktis (strain TAC 125). It holds 20 reactions and 30 genes.
The model assigns no subsystems; reactions are grouped by the KEGG pathway of their KEGG reaction, so a group may be only a fragment of its pathway. Arrows are two-way because the pipeline did not curate directions.

1. 4-imidazolone-5-propanoate amidohydrolase, EC 3.5.2.7
   H(+) + H2O + 4-Imidazolone-5-propanoate ⇌ H(+) + N-formimidoyl-L-glutamate(1-)  (intracellular)
   Genes: PSHAa2737 or MetaCyc_GJIU_2792_MONOMER

2. N-Formimino-L-glutamate formiminohydrolase, EC 3.5.3.8
   H2O + N-formimidoyl-L-glutamate(1-) ⇌ formamide + L-glutamate  (intracellular)
   Genes: PSHAa2735 or MetaCyc_GJIU_2790_MONOMER

3. N-Formyl-L-glutamate amidohydrolase, EC 3.5.1.68
   formate + L-glutamate ⇌ N-formyl-L-glutamate(2-) + H2O  (intracellular)
   Genes: PSHAa0429 or MetaCyc_GJIU_435_MONOMER

4. N-Formimino-L-glutamate iminohydrolase, EC 3.5.3.13
   H2O + N-formimidoyl-L-glutamate(1-) ⇌ N-formyl-L-glutamate(2-) + NH4(+)  (intracellular)

5. L-histidine ammonia-lyase (urocanate-forming), EC 4.3.1.3
   NH4(+) + trans-urocanate ⇌ L-histidine zwitterion  (intracellular)
   Genes: PSHAa2740 or PSHAb0401 or MetaCyc_GJIU_3462_MONOMER or MetaCyc_GJIU_2795_MONOMER

6. L-histidinal:NAD+ oxidoreductase, EC 1.1.1.23
   H2O + L-histidinal + NAD(+) ⇌ 2 H(+) + NADH(2-) + L-histidine zwitterion  (intracellular)
   Genes: PSHAb0493 or MetaCyc_GJIU_3554_MONOMER

7. Imidazole acetaldehyde:NAD+ oxidoreductase, EC 1.2.1.3
   2 H(+) + NADH(2-) + imidazole-4-acetate ⇌ imidazole-4-acetaldehyde + H2O + NAD(+)  (intracellular)
   Genes: PSHAb0219 or MetaCyc_GJIU_3286_MONOMER

8. L-Histidinol:NAD+ oxidoreductase, EC 1.1.1.23
   H(+) + NADH(2-) + L-histidinal ⇌ L-histidinol(1+) + NAD(+)  (intracellular)
   Genes: PSHAb0493 or MetaCyc_GJIU_3554_MONOMER

9. L-Histidinol-phosphate phosphohydrolase, EC 3.1.3.15
   L-histidinol(1+) + phosphate ⇌ L-histidinol phosphate(1-) + H2O  (intracellular)
   Genes: PSHAb0491 or MetaCyc_GJIU_3552_MONOMER

10. 5-Amino-2-oxopentanoate:2-oxoglutarate aminotransferase, EC 2.6.1.9
   3-(imidazol-4-yl)-2-oxopropyl phosphate(2-) + L-glutamate ⇌ L-histidinol phosphate(1-) + 2-oxoglutarate  (intracellular)
   Genes: PSHAb0492 or MetaCyc_GJIU_3553_MONOMER

11. R00270
   H(+) + H2O + 4-oxoglutaramate ⇌ H(+) + NH4(+) + 2-oxoglutarate  (intracellular)

12. R04558, EC 2.4.2.-, 4.1.3.-
   H(+) + D-erythro-1-(imidazol-4-yl)glycerol 3-phosphate(2-) + 5-amino-1-(5-phospho-D-ribosyl)imidazole-4-carboxamide(2-) + L-glutamate ⇌ 5-[(5-phospho-1-deoxy-D-ribulos-1-ylimino)methylamino]-1-(5-phospho-D-ribosyl)imidazole-4-carboxamide + L-glutamine zwitterion  (intracellular)
   Genes: PSHAb0483 or PSHAb0490 or MetaCyc_GJIU_3551_MONOMER

13. N-(5'-Phospho-D-ribosylformimino)-5-amino-1- (5''-phospho-D-ribosyl)-4-imidazolecarboxamide ketol-isomerase, EC 5.3.1.16
   1-(5-phospho-D-ribosyl)-5-[(5-phospho-D-ribosylamino)methylideneamino]imidazole-4-carboxamide(4-) ⇌ 5-[(5-phospho-1-deoxy-D-ribulos-1-ylimino)methylamino]-1-(5-phospho-D-ribosyl)imidazole-4-carboxamide  (intracellular)
   Genes: PSHAb0489 or MetaCyc_GJIU_3544_MONOMER or MetaCyc_GJIU_3550_MONOMER

14. 5-Formiminotetrahydrofolate:L-glutamate N-formiminotransferase, EC 2.1.2.5, 4.3.1.4
   L-glutamate + 5-formimidoyltetrahydrofolate(2-) ⇌ N-formimidoyl-L-glutamate(1-) + (6S)-5,6,7,8-tetrahydrofolate  (intracellular)
   Genes: PSHAa2735

15. 4,5-Dihydro-4-oxo-5-imidazolepropanoate hydro-lyase, EC 4.2.1.49
   H(+) + 4-Imidazolone-5-propanoate ⇌ H(+) + H2O + trans-urocanate  (intracellular)
   Genes: PSHAa2739 or MetaCyc_GJIU_2794_MONOMER

16. 1-(5-phospho-D-ribosyl)-ATP:diphosphate phospho-alpha-D-ribosyl-transferase, EC 2.4.2.17
   ATP + 5-phosphoribosyl diphosphate ⇌ diphosphate(3-) + 1-(5-phospho-D-ribosyl)-ATP  (intracellular)
   Genes: PSHAb0494 or MetaCyc_GJIU_3555_MONOMER

17. Phosphoribosyl-ATP pyrophosphohydrolase, EC 3.6.1.31
   H(+) + diphosphate(3-) + 1-(5-phosphoribosyl)-5'-AMP ⇌ 1-(5-phospho-D-ribosyl)-ATP + H2O  (intracellular)
   Genes: PSHAb0482 or MetaCyc_GJIU_3543_MONOMER

18. D-erythro-1-(Imidazol-4-yl)glycerol 3-phosphate hydro-lyase, EC 4.2.1.19
   3-(imidazol-4-yl)-2-oxopropyl phosphate(2-) + H2O ⇌ D-erythro-1-(imidazol-4-yl)glycerol 3-phosphate(2-)  (intracellular)
   Genes: PSHAb0491 or MetaCyc_GJIU_3552_MONOMER

19. 1-(5-phospho-D-ribosyl)-AMP 1,6-hydrolase, EC 3.5.4.19
   1-(5-phospho-D-ribosyl)-5-[(5-phospho-D-ribosylamino)methylideneamino]imidazole-4-carboxamide(4-) ⇌ 1-(5-phosphoribosyl)-5'-AMP + H2O  (intracellular)
   Genes: PSHAb0482 or MetaCyc_GJIU_3543_MONOMER

20. R04282
   H(+) + H2O + 4-Imidazolone-5-propanoate ⇌ H(+) + formyl-isoglutamine  (intracellular)